AGORA 1.03 Bacteroides sp. 2_1_7: Purine synthesis
Organism: Bacteroides sp. 2_1_7
12 reactions and 11 genes.

reaction | equation | compartment | EC | gene rule | PMID
ADSL1r: adenylsuccinate lyase | N6-(1,2-Dicarboxyethyl)-AMP <=> AMP + Fumarate | cytosol | 4.3.2.2 | 457388.5.peg.750 | -
ADSL2r: adenylosuccinate lyase | (S)-2-[5-Amino-1-(5-phospho-D-ribosyl)imidazole-4-carboxamido]succinate <=> 5-Amino-1-(5-Phospho-D-ribosyl)imidazole-4-carboxamide + Fumarate | cytosol | 4.3.2.2 | 457388.5.peg.750 | -
AICART: Phosphoribosylaminoimidazolecarboxamide Formyltransferase | 10-Formyltetrahydrofolate + 5-Amino-1-(5-Phospho-D-ribosyl)imidazole-4-carboxamide <=> 5-Formamido-1-(5-phospho-D-ribosyl)imidazole-4-carboxamide + 5,6,7,8-Tetrahydrofolate | cytosol | 2.1.2.3 | 457388.5.peg.1959 | -
IMPC: IMP Cyclohydrolase | Water + IMP <=> 5-Formamido-1-(5-phospho-D-ribosyl)imidazole-4-carboxamide | cytosol | 2.1.2.3, 3.5.4.10 | 457388.5.peg.1959 | -
GLUPRT: Glutamine Phosphoribosyldiphosphate Amidotransferase | L-glutamine + Water + 5-Phospho-alpha-D-ribose 1-diphosphate => L-glutamate(1-) + Diphosphate + 5-Phospho-beta-D-ribosylamine | cytosol | 2.4.2.14 | 457388.5.peg.1808 or 457388.5.peg.3631 | -
PRAGS: phosphoribosylglycinamide synthetase | ATP + Glycine + 5-Phospho-beta-D-ribosylamine => ADP + N1-(5-Phospho-D-ribosyl)glycinamide + proton + hydrogenphosphate | cytosol | - | 457388.5.peg.429 | -
GARFTi: phosphoribosylglycinamide formyltransferase, irreversible | 10-Formyltetrahydrofolate + N1-(5-Phospho-D-ribosyl)glycinamide => N2-Formyl-N1-(5-phospho-D-ribosyl)glycinamide + proton + 5,6,7,8-Tetrahydrofolate | cytosol | - | 457388.5.peg.3917 or 457388.5.peg.890 | -
PRFGS: Phosphoribosylformylglycinamidine Synthase | ATP + N2-Formyl-N1-(5-phospho-D-ribosyl)glycinamide + L-glutamine + Water => ADP + 2-(Formamido)-N1-(5-phospho-D-ribosyl)acetamidine + L-glutamate(1-) + proton + hydrogenphosphate | cytosol | 6.3.5.3 | 457388.5.peg.3383 | -
PRAIS: phosphoribosylaminoimidazole synthase | ATP + 2-(Formamido)-N1-(5-phospho-D-ribosyl)acetamidine => ADP + 5-amino-1-(5-phospho-D-ribosyl)imidazole + 2 proton + hydrogenphosphate | cytosol | 6.3.3.1 | 457388.5.peg.2167 | -
AIRC4: Phosphoribosylaminoimidazole carboxylase | 5-amino-1-(5-phospho-D-ribosyl)imidazole + ATP + Bicarbonate => 5-amino-1-(5-phospho-D-ribosyl)imidazole-4-carboxylate + ADP + proton + hydrogenphosphate | cytosol | - | 457388.5.peg.357 | -
PRASCSi: phosphoribosylaminoimidazolesuccinocarboxamide synthase | 5-amino-1-(5-phospho-D-ribosyl)imidazole-4-carboxylate + L-aspartate(1-) + ATP => (S)-2-[5-Amino-1-(5-phospho-D-ribosyl)imidazole-4-carboxamido]succinate + ADP + proton + hydrogenphosphate | cytosol | 6.3.2.6 | 457388.5.peg.2060 | -
GART: GAR transformylase-T | ATP + Formate + N1-(5-Phospho-D-ribosyl)glycinamide => ADP + N2-Formyl-N1-(5-phospho-D-ribosyl)glycinamide + proton + hydrogenphosphate | cytosol | 2.1.2, 2.1.2.- | 457388.5.peg.890 | -